Gut microbiome atlas model msp_0519: Reactions with no subsystem (part 1 of 3)
Organism: Prevotella sp. CAG:924 (metagenomic species pangenome msp_0519)
441 reactions.

1. Raffinose:raffinose alpha-D-galactosyltransferase (rxn00031), EC 2.4.1.166
   2 Melitose <-> Sucrose + 1F-alpha-D-Galactosylraffinose  (cytosol)

2. Triphosphate phosphohydrolase (rxn00106), EC 3.6.1.25, 3.6.1.1
   Phosphate + PPi -> H2O + Triphosphate  (cytosol)

3. ATP:polyphosphate phosphotransferase (rxn00104), EC 2.7.4.1
   ADP + H+ + Triphosphate -> ATP + PPi  (cytosol)

4. adenylate kinase (Inorganic triphosphate) (rxn10052), EC 2.7.4.3
   AMP + H+ + Triphosphate <-> ADP + PPi  (cytosol)

5. Adenosine 3',5'-bisphosphate 3'(2')-phosphohydrolase (rxn00137), EC 3.1.3.7
   H2O + Adenosine 3-5-bisphosphate -> Phosphate + AMP + H+  (cytosol)

6. D-Mannose-6-phosphate ketol-isomerase (rxn00559), EC 5.3.1.8
   D-mannose-6-phosphate <-> D-fructose-6-phosphate  (cytosol)

7. Pyrophosphate:D-fructose-6-phosphate 1-phosphotransferase (rxn00551), EC 2.7.1.90
   PPi + D-fructose-6-phosphate -> Phosphate + H+ + D-fructose-1,6-bisphosphate  (cytosol)

8. CTP:D-fructose-6-phosphate 1-phosphotransferase (rxn00554), EC 2.7.1.11
   CTP + D-fructose-6-phosphate -> CDP + D-fructose-1,6-bisphosphate  (cytosol)

9. CTP:pyruvate O2-phosphotransferase (rxn00411), EC 2.7.1.40
   Phosphoenolpyruvate + CDP -> Pyruvate + CTP  (cytosol)

10. Cystathionine L-homocysteine-lyase (deaminating) (rxn00950), EC 4.4.1.8
   H2O + Cystathionine <-> NH3 + Pyruvate + Homocysteine  (cytosol)

11. 2-Acetolactate pyruvate-lyase (carboxylating) (rxn02185), EC 2.2.1.6
   TPP + ALCTT <-> Pyruvate + 2-Hydroxyethyl-ThPP  (cytosol)

12. rxn05938, EC 1.2.7.1
   CoA + Pyruvate + Oxidizedferredoxin -> CO2 + Acetyl-CoA + H+ + Reducedferredoxin  (cytosol)

13. Acetyl-CoA:maltose O-acetyltransferase (rxn01133), EC 2.3.1.79
   Acetyl-CoA + Maltose -> CoA + Acetyl-maltose  (cytosol)

14. Acyl-CoA:beta-D-galactoside 6-acetyltransferase (rxn06190), EC 2.3.1.18
   Acetyl-CoA + beta-D-Galactoside -> CoA + 6-Acetyl-beta-D-galactoside  (cytosol)

15. D-glucose O-acetyltransferase (rxn08607), EC 2.3.1.79
   Acetyl-CoA + D-Glucose -> CoA + 6-Acetyl-D-glucose  (cytosol)

16. Spermidine acetyltransferase (N8) (rxn09265), EC 2.3.1.57
   Acetyl-CoA + Spermidine -> CoA + H+ + N8-Acetylspermidine  (cytosol)

17. Spermidine acetyltransferase (spermine) (rxn09949), EC 2.3.1.57
   2 Acetyl-CoA + Spermine -> 2 CoA + 2 H+ + N1,N12-Diacetylspermine  (cytosol)

18. acetyl-CoA:phosphinothricin N-acetyltransferase (rxn14279), EC 2.3.1.183
   Acetyl-CoA + Phosphinothricin <-> CoA + N-Acetylphinothricin  (cytosol)

19. Biomass_Bacteria
   54.613 H2O + 59.98 ATP + 0.001787 NAD + 4.5e-05 NADH + 0.000335 NADPH + 0.000112 NADP + 0.000168 CoA + 0.01128 NH3 + 0.000223 FAD + 0.000223 Pyridoxal phosphate + 0.000223 S-Adenosyl-L-methionine + 0.000279 Acetyl-CoA + 0.2557 L-Glutamate + 0.000223 Heme + 0.003008 Mn2+ + 0.5953 Glycine + 0.003008 Zn2+ + 0.4991 L-Alanine + 0.2091 GTP + 0.3334 L-Lysine + 0.2342 L-Aspartate + 0.000223 GSH + 0.00376 Sulfate + 0.2874 L-Arginine + 0.1298 CTP + 0.2557 L-Glutamine + 0.2097 L-Serine + 0.000223 TPP + 0.003008 Cu2+ + 0.1493 L-Methionine + 0.1401 UTP + 0.004512 Ca2+ + 0.05523 L-Tryptophan + 0.18 L-Phenylalanine + 0.134 L-Tyrosine + 3.1e-05 Malonyl-CoA + 9.8e-05 Succinyl-CoA + 0.08899 L-Cysteine + 0.000223 Tetrahydrofolate + 0.004512 Cl- + 0.4378 L-Leucine + 0.02481 dATP + 0.03327 Putrescine + 0.0921 L-Histidine + 0.000223 5-10-Methylenetetrahydrofolate + 0.2148 L-Proline + 0.2342 L-Asparagine + 0.003008 Co2+ + 0.4119 L-Valine + 0.2465 L-Threonine + 0.000223 10-Formyltetrahydrofolate + 0.000223 Chorismate + 0.000223 Riboflavin + 0.02561 dGTP + 0.007519 Mg + 0.006744 Spermidine + 0.2823 L-Isoleucine + 0.000223 5-Methyltetrahydrofolate + 0.02561 dCTP + 0.02481 TTP + 0.000223 Siroheme + 5.5e-05 Bactoprenyl diphosphate + 0.006767 Fe2+ + 0.006767 fe3 + 0.001345 two linked disacharide tripeptide murein units (uncrosslinked, middle of chain) + 0.000605 two disacharide linked murein units, tripeptide crosslinked tetrapeptide (A2pm->D-ala) (middle of chain) + 0.005381 two linked disacharide tetrapeptide murein units (uncrosslinked, middle of chain) + 0.005448 two disacharide linked murein units, tetrapeptide corsslinked tetrapeptide (A2pm->D-ala) (middle of chain) + 0.000673 three disacharide linked murein units (tetrapeptide crosslinked tetrapeptide (A2pm->D-ala) & tetrapeptide corsslinked tetrapeptide (A2pm->D-ala)) (middle of chain) -> 59.81 ADP + 58.8062 Phosphate + 0.7498 PPi + 59.81 H+ + Biomass  (cytosol)

20. L-Glutamate:ferredoxin oxidoreductase (transaminating) (rxn05760), EC 1.4.7.1
   2 L-Glutamate + Oxidizedferredoxin <-> 2-Oxoglutarate + L-Glutamine + 2 H+ + Reducedferredoxin  (cytosol)

21. 4-Hydroxy-L-glutamate:2-oxoglutarate aminotransferase (rxn02339), EC 2.6.1.23, 2.6.1.1
   2-Oxoglutarate + 4-Hydroxy-L-glutamate <-> L-Glutamate + 4-Hydroxy-2-oxoglutarate  (cytosol)

22. 10-Formyltetrahydrofolate:L-glutamate ligase (ADP-forming) (rxn01210), EC 6.3.2.12, 6.3.2.17
   ATP + L-Glutamate + 10-Formyltetrahydrofolate -> ADP + Phosphate + H+ + 10-Formyl-THF-L-glutamate  (cytosol)

23. 10-Formyltetrahydrofolyl L-glutamate:L-glutamate gamma-ligase (rxn06882), EC 6.3.2.17
   ATP + L-Glutamate + 10-Formyl-THF-L-glutamate -> ADP + Phosphate + H+ + 10-Formyl-THF-polyglutamate  (cytosol)

24. Oxalosuccinate:NADP+ oxidoreductase (decarboxylating) (rxn05794), EC 1.1.1.42
   NADPH + CO2 + 2-Oxoglutarate -> NADP + 2 H+ + Oxalosuccinate  (cytosol)

25. 2-oxoglutarate synthase (rev) (rxn05939), EC 1.2.7.3
   CO2 + H+ + Succinyl-CoA + Reducedferredoxin <-> CoA + 2-Oxoglutarate + Oxidizedferredoxin  (cytosol)

26. rxn11732, EC 1.1.1.95
   NADH + 2-Oxoglutarate + H+ -> NAD + 2-Hydroxyglutarate  (cytosol)

27. Ferredoxin:NADP+ oxidoreductase (rxn05937), EC 1.18.1.2
   NADP + H+ + Reducedferredoxin <-> NADPH + Oxidizedferredoxin  (cytosol)

28. 2-oxobutanoate:ferredoxin 2-oxidoreductase (CoA-propionylating) (rxn05940), EC 1.2.7.1, 1.2.7.2
   CoA + 2-Oxobutyrate + Oxidizedferredoxin <-> CO2 + H+ + Propionyl-CoA + Reducedferredoxin  (cytosol)

29. PDH2 (rxn10951), EC 1.2.7.1
   CoA + Pyruvate + FMN + H+ -> CO2 + Acetyl-CoA + FMNH2  (cytosol)

30. TMDSf (rxn11007), EC 2.1.1.45
   5-10-Methylenetetrahydrofolate + dUMP + FMNH2 <-> FMN + Tetrahydrofolate + dTMP  (cytosol)

31. 5,6,7,8-Tetrahydrofolate:NAD+ oxidoreductase (rxn00685), EC 1.5.1.3
   NAD + Tetrahydrofolate -> NADH + 3 H+ + Folate  (cytosol)

32. 5,6,7,8-Tetrahydrofolate:NADP+ oxidoreductase (rxn00687), EC 1.5.1.3
   NADP + Tetrahydrofolate -> NADPH + 3 H+ + Folate  (cytosol)

33. glycine-cleavage system (lipoamide) irreversible, mitochondrial (rxn09498), EC 2.1.2.10
   Tetrahydrofolate + S-aminomethyldihydrolipoamide <-> NH3 + 5-10-Methylenetetrahydrofolate + Dihydrolipoamide  (cytosol)

34. 5-Methyltetrahyfrofolate:(acceptor) oxidoreductase (rxn00909), EC 1.5.1.20, 1.7.99.5
   5-10-Methylenetetrahydrofolate + FADH2 <-> FAD + 5-Methyltetrahydrofolate  (cytosol)

35. Dihydrolipoamide:NAD+ oxidoreductase (rxn01241), EC 1.8.1.4
   NAD + Dihydrolipoamide <-> NADH + H+ + Lipoamide  (cytosol)

36. glycine-cleavage complex (lipoamide), mitochondrial (rxn09499), EC 1.4.4.2
   Glycine + H+ + Lipoamide <-> CO2 + S-aminomethyldihydrolipoamide  (cytosol)

37. rxn90004, EC 2.7.1.40
   Pyruvate + dCTP <-> Phosphoenolpyruvate + dCDP  (cytosol)

38. UTP:pyruvate O2-phosphotransferase (rxn00460), EC 2.7.1.40
   UDP + Phosphoenolpyruvate -> Pyruvate + UTP  (cytosol)

39. rxn90005, EC 2.7.1.40
   Pyruvate + TTP <-> Phosphoenolpyruvate + dTDP  (cytosol)

40. ITP:pyruvate O2-phosphotransferase (rxn00517), EC 2.7.1.40
   Phosphoenolpyruvate + IDP -> Pyruvate + ITP  (cytosol)

41. ITP:D-fructose-6-phosphate 1-phosphotransferase (rxn00557), EC 2.7.1.11
   ITP + D-fructose-6-phosphate -> IDP + D-fructose-1,6-bisphosphate  (cytosol)

42. adentylate kinase (ITP) (rxn08067), EC 2.7.4.3
   AMP + ITP <-> ADP + IDP  (cytosol)

43. ITP:Sedoheptulose 7-phosphate 1-phosphotransferase (rxn01348), EC 2.7.1.11
   ITP + Sedoheptulose7-phosphate -> IDP + Sedoheptulose 1,7-bisphosphate  (cytosol)

44. UTP:D-fructose-6-phosphate 1-phosphotransferase (rxn00556), EC 2.7.1.11
   UTP + D-fructose-6-phosphate -> UDP + D-fructose-1,6-bisphosphate  (cytosol)

45. UTP:Sedoheptulose 7-phosphate 1-phosphotransferase (rxn01347), EC 2.7.1.11
   UTP + Sedoheptulose7-phosphate -> UDP + Sedoheptulose 1,7-bisphosphate  (cytosol)

46. UDP-N-acetylglucosamine diphosphorylase (rxn09486), EC 2.7.7.23
   UTP + N-Acetyl-D-glucosamine1-phosphate <-> PPi + UDP-N-acetyl-D-galactosamine  (cytosol)

47. UDP-N-acetyl-D-galactosamine:D-glucuronyl-N-acetyl-1,3-beta-D- (rxn06741), EC 2.4.1.175
   UDP-N-acetyl-D-galactosamine + D-Glucuronyl-N-acetyl-1,3-beta-D-galactosaminylproteoglycan <-> UDP + N-Acetyl-beta-D-galactosaminyl-1,4-beta-D-glucuronyl-N-acetyl-1,3- beta-D-galactosaminylproteoglycan  (cytosol)

48. UDP-N-acetyl-D-galactosamine pyrophosphohydrolase (periplasm) (rxn09340), EC 3.6.1.45
   H2O + UDP-N-acetyl-D-galactosamine -> UMP + N-Acetyl-D-galactosamine 1-phosphate  (cytosol)

49. UDPMurAc(oyl-L-Ala-D-gamma-Glu-L-Lys-D-Ala-D-Ala):undecaprenyl- (rxn03902), EC 2.7.8.13
   Undecaprenylphosphate + UDP-N-acetylmuramoyl-L-alanyl-D-glutamyl-L-lysyl-D-alanyl-D-alanine <-> UMP + N-acetylmuramoyl-L-alanyl-D-glutamyl-L-lysyl-D-alanyl-D-alanine-diphosphoundecaprenol  (cytosol)

50. UDP-N-acetylglucosamine-N-acetylmuramyl-(pentapeptide)pyrophosphoryl-undecaprenol N-acetylglucosamine transferase (rxn03405), EC 2.4.1.227
   UDP-N-acetylglucosamine + N-acetylmuramoyl-L-alanyl-D-glutamyl-L-lysyl-D-alanyl-D-alanine-diphosphoundecaprenol <-> UDP + Undecaprenyl-diphospho-N-acetylmuramoyl-(N-acetylglucosamine)-L-alanyl-D-glutamyl-L-lysyl-D-alanyl-D-alanine  (cytosol)

51. Undecaprenyl-diphospho-N-acetylmuramoyl-(N-acetylglucosamine)- (rxn03406), EC 6.3.1.2
   ATP + NH3 + Undecaprenyl-diphospho-N-acetylmuramoyl-(N-acetylglucosamine)-L-alanyl-D-glutamyl-L-lysyl-D-alanyl-D-alanine -> ADP + Phosphate + H+ + Undecaprenyl-diphospho-N-acetylmuramoyl-(N-acetylglucosamine)-L-alanyl-D-glutaminyl-L-lysyl-D-alanyl-D-alanine  (cytosol)

52. L-Alanyl-tRNA:UDP-N-acetylmuramoyl-L-alanyl-D-glutamyl-L-lysyl-D- (rxn06836), EC 2.3.2.10
   Undecaprenyl-diphospho-N-acetylmuramoyl-(N-acetylglucosamine)-L-alanyl-D-glutaminyl-L-lysyl-D-alanyl-D-alanine + 5 Glycyl-tRNA(Gly) -> 5 H+ + Undecaprenyl-diphospho-N-acetylmuramoyl-(N-acetylglucosamine)-L- alanyl-D-glutaminyl-L-lysyl-(glycyl)5-D-alanyl-D-alanine + 5 tRNA(Gly)  (cytosol)

53. L-Alanyl-tRNA:UDP-N-acetylmuramoyl-L-alanyl-D-glutamyl-L-lysyl-D- (rxn06837), EC 2.3.2.10
   4 H+ + Undecaprenyl-diphospho-N-acetylmuramoyl-(N-acetylglucosamine)-L- alanyl-D-isoglutaminyl-L-lysyl-(glycyl)5-D-alanyl-D-alanine + 5 tRNA(Gly) -> Undecaprenyl-diphospho-N-acetylmuramoyl-(N-acetylglucosamine)-L-alanyl-D-isoglutaminyl-L-lysyl-D-alanyl-D-alanine + 5 Glycyl-tRNA(Gly)  (cytosol)

54. L-Alanyl-tRNA:UDP-N-acetylmuramoyl-L-alanyl-D-glutamyl-L-lysyl-D- (rxn06838), EC 2.3.2.10
   Undecaprenyl-diphospho-N-acetylmuramoyl-(N-acetylglucosamine)-L-alanyl-D-glutaminyl-meso-2,6-diaminopimeloyl-D-alanyl-D-alanine + 5 Glycyl-tRNA(Gly) -> 5 H+ + Undecaprenyl-diphospho-N-acetylmuramoyl-(N-acetylglucosamine)-L- alanyl-D-glutaminyl-meso-2,6-diaminopimeloyl-(glycyl)5-D-alanyl-D- alanine + 5 tRNA(Gly)  (cytosol)

55. N-acetyl-D-galactosamine 1-phosphatase (periplasm) (rxn08035), EC 3.1.3.10
   H2O + N-Acetyl-D-galactosamine 1-phosphate -> Phosphate + H+ + N-Acetyl-D-chondrosamine  (cytosol)

56. (S)-2-Aceto-2-hydroxybutanoate pyruvate-lyase (carboxylating) (rxn03194), EC 2.2.1.6
   2-Oxobutyrate + 2-Hydroxyethyl-ThPP -> TPP + 2-Aceto-2-hydroxybutanoate  (cytosol)

57. D-xylulose-5-phosphate:thiamin diphosphate (rxn04676), EC 2.2.1.1, 2.2.1.3
   TPP + D-Xylulose5-phosphate <-> Glyceraldehyde3-phosphate + 2-(1,2-Dihydroxyethyl)-TPP  (cytosol)

58. D-Sedoheptulose-7-phosphate:thiamin diphosphate (rxn04678), EC 2.2.1.1
   TPP + Sedoheptulose7-phosphate <-> ribose-5-phosphate + 2-(1,2-Dihydroxyethyl)-TPP  (cytosol)

59. thiamin diphosphatase, extracellular (rxn09632), EC 3.1.3.2
   2 H2O + TPP -> 2 Phosphate + 2 H+ + Thiamin  (cytosol)

60. CTP:Sedoheptulose 7-phosphate 1-phosphotransferase (rxn01346), EC 2.7.1.11
   CTP + Sedoheptulose7-phosphate -> CDP + Sedoheptulose 1,7-bisphosphate  (cytosol)

61. CDP-diacylglycerol synthetase (n-C12:0) (rxn08306), EC 2.7.7.41
   CTP + 1,2-didodecanoyl-sn-glycerol 3-phosphate <-> PPi + CDP-1,2-didodecanoylglycerol  (cytosol)

62. Phosphatidylserine syntase (n-C12:0) (rxn09205), EC 2.7.8.8
   L-Serine + CDP-1,2-didodecanoylglycerol -> CMP + H+ + phosphatidylserine didodecanoyl  (cytosol)

63. Phosphatidylserine decarboxylase (n-C12:0) (rxn09197), EC 4.1.1.65
   2 H+ + phosphatidylserine didodecanoyl <-> CO2 + phosphatidylethanolamine didodecanoyl  (cytosol)

64. CDP-diacylglycerol synthetase (n-C14:0) (rxn08307), EC 2.7.7.41
   CTP + 1,2-ditetradecanoyl-sn-glycerol 3-phosphate <-> PPi + CDP-1,2-ditetradecanoylglycerol  (cytosol)

65. Phosphatidylserine syntase (n-C14:0) (rxn09206), EC 2.7.8.8
   L-Serine + CDP-1,2-ditetradecanoylglycerol -> CMP + H+ + phosphatidylserine ditetradecanoyl  (cytosol)

66. Phosphatidylserine decarboxylase (n-C14:0) (rxn09198), EC 4.1.1.65
   2 H+ + phosphatidylserine ditetradecanoyl <-> CO2 + phosphatidylethanolamine ditetradecanoyl  (cytosol)

67. CDP-diacylglycerol synthetase (n-C14:1) (rxn08308), EC 2.7.7.41
   CTP + 1,2-ditetradec-7-enoyl-sn-glycerol 3-phosphate <-> PPi + CDP-1,2-ditetradec-7-enoylglycerol  (cytosol)

68. Phosphatidylserine syntase (n-C14:1) (rxn09207), EC 2.7.8.8
   L-Serine + CDP-1,2-ditetradec-7-enoylglycerol -> CMP + H+ + phosphatidylserine ditetradec-7-enoyl  (cytosol)

69. Phosphatidylserine decarboxylase (n-C14:1) (rxn09199), EC 4.1.1.65
   2 H+ + phosphatidylserine ditetradec-7-enoyl <-> CO2 + phosphatidylethanolamine ditetradec-7-enoyl  (cytosol)

70. CDP-diacylglycerol synthetase (n-C16:0) (rxn08309), EC 2.7.7.41
   CTP + 1,2-dihexadecanoyl-sn-glycerol 3-phosphate <-> PPi + CDP-1,2-dihexadecanoylglycerol  (cytosol)

71. Phosphatidylserine syntase (n-C16:0) (rxn09208), EC 2.7.8.8
   L-Serine + CDP-1,2-dihexadecanoylglycerol -> CMP + H+ + phosphatidylserine dihexadecanoyl  (cytosol)

72. Phosphatidylserine decarboxylase (n-C16:0) (rxn09200), EC 4.1.1.65
   2 H+ + phosphatidylserine dihexadecanoyl <-> CO2 + phosphatidylethanolamine dihexadecanoyl  (cytosol)

73. CDP-diacylglycerol synthetase (n-C16:1) (rxn08310), EC 2.7.7.41
   CTP + 1,2-dihexadec-9-enoyl-sn-glycerol 3-phosphate <-> PPi + CDP-1,2-dihexadec-9-enoylglycerol  (cytosol)

74. Phosphatidylserine syntase (n-C16:1) (rxn09209), EC 2.7.8.8
   L-Serine + CDP-1,2-dihexadec-9-enoylglycerol -> CMP + H+ + phosphatidylserine dihexadec-9-enoyl  (cytosol)

75. Phosphatidylserine decarboxylase (n-C16:1) (rxn09201), EC 4.1.1.65
   2 H+ + phosphatidylserine dihexadec-9-enoyl <-> CO2 + phosphatidylethanolamine dihexadec-9enoyl  (cytosol)

76. CDP-diacylglycerol synthetase (n-C18:0) (rxn08311), EC 2.7.7.41
   CTP + 1,2-dioctadecanoyl-sn-glycerol 3-phosphate <-> PPi + CDP-1,2-dioctadecanoylglycerol  (cytosol)

77. Phosphatidylserine syntase (n-C18:0) (rxn09210), EC 2.7.8.8
   L-Serine + CDP-1,2-dioctadecanoylglycerol -> CMP + H+ + phosphatidylserine dioctadecanoyl  (cytosol)

78. Phosphatidylserine decarboxylase (n-C18:0) (rxn09202), EC 4.1.1.65
   2 H+ + phosphatidylserine dioctadecanoyl <-> CO2 + phosphatidylethanolamine dioctadecanoyl  (cytosol)

79. CDP-diacylglycerol synthetase (n-C18:1) (rxn08312), EC 2.7.7.41
   CTP + 1,2-dioctadec-11-enoyl-sn-glycerol 3-phosphate <-> PPi + CDP-1,2-dioctadec-11-enoylglycerol  (cytosol)

80. Phosphatidylserine syntase (n-C18:1) (rxn09211), EC 2.7.8.8
   L-Serine + CDP-1,2-dioctadec-11-enoylglycerol -> CMP + H+ + phosphatidylserine dioctadec-11-enoyl  (cytosol)

81. Phosphatidylserine decarboxylase (n-C18:1) (rxn09203), EC 4.1.1.65
   2 H+ + phosphatidylserine dioctadec-11-enoyl <-> CO2 + phosphatidylethanolamine dioctadec-11-enoyl  (cytosol)

82. ribonucleoside-triphosphate reductase (CTP) (flavodoxin) (rxn09237)
   CTP + flavodoxin (reduced) <-> H2O + dCTP + flavodoxin (oxidized)  (cytosol)

83. flavodoxin reductase (NADPH) (rxn08519), EC 1.18.1.2
   NADPH + H+ + flavodoxin (oxidized) <-> NADP + flavodoxin (reduced)  (cytosol)

84. ribonucleoside-triphosphate reductase (ATP) (flavodoxin) (rxn09235)
   ATP + flavodoxin (reduced) <-> H2O + dATP + flavodoxin (oxidized)  (cytosol)

85. rxn90003, EC 2.7.2.3
   H+ + dATP + 3-Phosphoglycerate <-> dADP + 1,3-Bisphospho-D-glycerate  (cytosol)

86. rxn90002, EC 2.7.2.3
   H+ + 3-Phosphoglycerate + dGTP <-> 1,3-Bisphospho-D-glycerate + dGDP  (cytosol)

87. mevalonate kinase (ctp) (rxn09616), EC 2.7.1.36
   CTP + Mevalonic acid -> CDP + 5-phosphomevalonate  (cytosol)

88. phosphopantothenate-cysteine ligase (rxn10003), EC 6.3.2.5
   CTP + L-Cysteine + 4-phosphopantothenate -> Phosphate + H+ + CDP + (R)-4'-Phosphopantothenoyl-L-cysteine  (cytosol)

89. isoheptadecanoyl-phosphatidate cytidylyltransferase (rxn10220), EC 2.7.7.41
   CTP + 1,2-diisoheptadecanoyl-sn-glycerol 3-phosphate <-> PPi + CDP-1,2-diisoheptadecanoylglycerol  (cytosol)

90. isoheptadecanoyl-CDPdiacylglycerol-serine O-phosphatidyltransferase (rxn10226), EC 2.7.8.8
   L-Serine + CDP-1,2-diisoheptadecanoylglycerol -> CMP + H+ + Diisoheptadecanoylphosphatidylserine  (cytosol)

91. anteisoheptadecanoyl-phosphatidate cytidylyltransferase (rxn10221), EC 2.7.7.41
   CTP + 1,2-dianteisoheptadecanoyl-sn-glycerol 3-phosphate <-> PPi + CDP-1,2-dianteisoheptadecanoylglycerol  (cytosol)

92. anteisoheptadecanoyl-CDPdiacylglycerol-serine O-phosphatidyltransferase (rxn10227), EC 2.7.8.8
   L-Serine + CDP-1,2-dianteisoheptadecanoylglycerol -> CMP + H+ + Dianteisoheptadecanoylphosphatidylserine  (cytosol)

93. isotetradecanoyl-phosphatidate cytidylyltransferase (rxn10222), EC 2.7.7.41
   CTP + 1,2-diisotetradecanoyl-sn-glycerol 3-phosphate <-> PPi + CDP-1,2-diisotetradecanoylglycerol  (cytosol)

94. isotetradecanoyl-CDPdiacylglycerol-serine O-phosphatidyltransferase (rxn10228), EC 2.7.8.8
   L-Serine + CDP-1,2-diisotetradecanoylglycerol -> CMP + H+ + Diisotetradecanoylphosphatidylserine  (cytosol)

95. isopentadecanoyl-phosphatidate cytidylyltransferase (rxn10223), EC 2.7.7.41
   CTP + 1,2-diisopentadecanoyl-sn-glycerol 3-phosphate <-> PPi + CDP-1,2-diisopentadecanoylglycerol  (cytosol)

96. isopentadecanoyl-CDPdiacylglycerol-serine O-phosphatidyltransferase (rxn10229), EC 2.7.8.8
   L-Serine + CDP-1,2-diisopentadecanoylglycerol -> CMP + H+ + Diisopentadecanoylphosphatidylserine  (cytosol)

97. anteisopentadecanoyl-phosphatidate cytidylyltransferase (rxn10224), EC 2.7.7.41
   CTP + 1,2-dianteisopentadecanoyl-sn-glycerol 3-phosphate <-> PPi + CDP-1,2-dianteisopentadecanoylglycerol  (cytosol)

98. anteisopentadecanoyl-CDPdiacylglycerol-serine O-phosphatidyltransferase (rxn10230), EC 2.7.8.8
   L-Serine + CDP-1,2-dianteisopentadecanoylglycerol -> CMP + H+ + Dianteisopentadecanoylphosphatidylserine  (cytosol)

99. isohexadecanoyl-phosphatidate cytidylyltransferase (rxn10225), EC 2.7.7.41
   CTP + 1,2-diisohexadecanoyl-sn-glycerol 3-phosphate <-> PPi + CDP-1,2-diisohexadecanoylglycerol  (cytosol)

100. isohexadecanoyl-CDPdiacylglycerol-serine O-phosphatidyltransferase (rxn10231), EC 2.7.8.8
   L-Serine + CDP-1,2-diisohexadecanoylglycerol -> CMP + H+ + Diisohexadecanoylphosphatidylserine  (cytosol)

101. D-Glucose-6-phosphate ketol-isomerase (rxn00558), EC 5.3.1.9
   D-glucose-6-phosphate <-> D-fructose-6-phosphate  (cytosol)

102. trans-1,2-dihydrobenzene-1,2-diol:NADP+ oxidoreductase (rxn00585), EC 1.3.1.20
   NADP + trans-1,2-Dihydrobenzene-1,2-diol -> NADPH + H+ + Catechol  (cytosol)

103. 1L-myo-Inositol-1-phosphate lyase (isomerizing) (rxn00609), EC 5.5.1.4
   Inositol 1-phosphate <-> D-glucose-6-phosphate  (cytosol)

104. Glycerophosphodiester glycerophosphohydrolase (rxn00622), EC 3.1.4.46
   H2O + Glycerophosphodiester -> Alcohol + Glycerol-3-phosphate  (cytosol)

105. thiol-containing-reductant:hydroperoxide oxidoreductase (rxn12013), EC 1.11.1.15
   H2O + Alcohol + R-S-S-R -> 2 RSH + ROOH  (cytosol)

106. thiol-containing-reductant:hydroperoxide oxidoreductase (rxn07199), EC 1.11.1.15
   2 RSH + ROOH <-> H2O + ROH + R-S-S-R  (cytosol)

107. Glycerone phosphate phosphohydrolase (alkaline optimum) (rxn00743), EC 3.1.3.1
   H2O + Glycerone-phosphate -> Phosphate + H+ + Glycerone  (cytosol)

108. Dethiobiotin:sulfur sulfurtransferase (rxn00796), EC 2.8.1.6
   2 S + Dethiobiotin -> BIOT + H2S  (cytosol)

109. Biotin:apo-[acetyl-CoA:carbondioxide ligase (ADP-forming)] ligase (rxn06726), EC 6.3.4.15
   ATP + H+ + BIOT + Apo-[acetyl-CoA carboxylase] -> PPi + AMP + Holo-[acetyl-CoA carboxylase]  (cytosol)

110. protein N6-(octanoyl)lysine:sulfur sulfurtransferase (rxn07581), EC 2.8.1.8
   2 S-Adenosyl-L-methionine + 2 H2S + Protein N6-(octanoyl)lysine -> 2 L-Methionine + 2 5'-Deoxyadenosine + Protein N6-(lipoyl)lysine  (cytosol)

111. Formate acetyltransferase-glycine (rxn06768), EC 1.97.1.4
   S-Adenosyl-L-methionine + Dihydroflavodoxin + [Formate C-acetyltransferase]-glycine <-> L-Methionine + 5'-Deoxyadenosine + Flavodoxin semiquinone + [Formate C-acetyltransferase]-glycin-2-yl radical  (cytosol)

112. L-methionine:thioredoxin-disulfide S-oxidoreductase [L-methionine (rxn07439), EC 1.8.4.14
   H2O + L-Methionine + trdox <-> trdrd + L-Methionine (R)-S-oxide  (cytosol)

113. cysteine synthase (Thiosulfate) (rxn05733), EC 4.2.99.8, 2.5.1.47, 2.5.1.49
   H2S2O3 + O-Acetyl-L-serine + trdrd -> Acetate + Sulfite + L-Cysteine + trdox  (cytosol)

114. thiazole phosphate synthesis (xylulose 5-phosphate), yeast-specific (rxn09631)
   Glycine + H+ + L-Cysteine + D-Xylulose5-phosphate + O-Acetyl-L-homoserine -> 3 H2O + CO2 + NH3 + Pyruvate + Acetate + GABA + 4-Methyl-5--2-phosphoethyl-thiazole  (cytosol)

115. 2'-Deoxyribonucleoside diphosphate:oxidized-thioredoxin (rxn06641), EC 1.17.4.1
   trdrd + Ribonucleoside diphosphate -> H2O + 2'-Deoxyribonucleoside diphosphate + trdox  (cytosol)

116. 2'-Deoxyribonucleoside triphosphate:oxydized-thioredoxin (rxn06648), EC 1.17.4.2
   Ribonucleoside triphosphate + trdrd -> H2O + 2'-Deoxyribonucleoside triphosphate + trdox  (cytosol)

117. sn-Glycero-3-phospho-1-inositol glycerophosphohydrolase (rxn00889), EC 3.1.4.44, 3.1.4.46
   H2O + sn-glycero-3-Phospho-1-inositol -> Glycerol-3-phosphate + L-Inositol  (cytosol)

118. Phenol sulfate sulfohydrolase (rxn00925), EC 3.1.6.1
   H2O + Arylsulfate -> Sulfate + H+ + Phenol  (cytosol)

119. S-(5-deoxy-D-ribos-5-yl)-L-homocysteine homocysteine-lyase (rxn00955), EC 4.4.1.21
   H2O + S-Ribosylhomocysteine -> D-Ribose + Homocysteine  (cytosol)

120. citrate hydro-lyase (rxn00973), EC 4.2.1.3
   Citrate <-> Isocitrate  (cytosol)

121. alpha-D-Glucosiduronate glucuronohydrolase (rxn01078), EC 3.2.1.139
   H2O + alpha-D-Glucuronoside -> Alcohol + Glucuronate  (cytosol)

122. Lactose 6-phosphate galactohydrolase (rxn01228), EC 3.2.1.23
   H2O + Lactose-6-phosphate -> Phosphate + H+ + LACT  (cytosol)

123. Lactose galactohydrolase (rxn00816), EC 3.2.1.108, 3.2.1.23
   H2O + LACT -> D-Glucose + Galactose  (cytosol)

124. xylose isomerase (rxn00223), EC 5.3.1.5
   D-Glucose <-> D-Fructose  (cytosol)

125. ATP:D-fructose 6-phosphotransferase (rxn00547), EC 2.7.1.1, 2.7.1.4
   ATP + D-Fructose -> ADP + D-fructose-6-phosphate  (cytosol)

126. Amylomaltase (maltohexaose) (rxn08129), EC 2.4.1.25
   Maltose + Maltohexaose <-> D-Glucose + Maltoheptaose  (cytosol)

127. Glucokinase (rxn09502), EC 2.7.1.2
   ATP + D-Glucose -> ADP + beta-D-Glucose 6-phosphate  (cytosol)

128. beta-glucosidase (methyl-alpha-D-glucoside) (rxn09978), EC 3.2.1.21
   H2O + alpha-Methyl-D-glucoside <-> D-Glucose + Methanol  (cytosol)

129. beta-glucosidase (rxn09979), EC 3.2.1.21
   H2O + beta-Methylglucoside <-> D-Glucose + Methanol  (cytosol)

130. Protein-L-glutamate-O4-methyl-ester acylhydrolase (rxn06196), EC 3.1.1.61
   H2O + Protein glutamate methyl ester <-> H+ + Methanol + Protein glutamate  (cytosol)

131. S-Adenosyl-L-methionine:protein-L-glutamate O-methyltransferase (rxn06195), EC 2.1.1.80
   S-Adenosyl-L-methionine + Protein glutamate -> S-Adenosyl-homocysteine + Protein glutamate methyl ester  (cytosol)

132. uroporphyrinogen methyltransferase (rxn09557), EC 2.1.1.107
   2 S-Adenosyl-L-methionine + UroporphyrinogenIII <-> 2 S-Adenosyl-homocysteine + 4 H+ + Sirohydrochlorin  (cytosol)

133. sirohydrochlorin ferrochelatase (rxn12221)
   Fe2+ + Sirohydrochlorin <-> 2 H+ + Siroheme  (cytosol)

134. aldose-1-epimerase (rxn08582), EC 5.1.3.3
   beta D-Galactose <-> Galactose  (cytosol)

135. N-Acyl-O-acetylneuraminate O-acetylesterase (rxn01321), EC 3.1.1.53
   H2O + N-Acetyl-O-acetylneuraminate -> Acetate + H+ + Neu5Ac  (cytosol)

136. 3-Hydroxy-2-methylpropanoate:NAD+ oxidoreductase (rxn01480), EC 1.1.1.31, 1.1.1.35
   NADH + H+ + 3-Oxo-2-methylpropanoate -> NAD + 3-Hydroxyisobutyrate  (cytosol)

137. Pyrimidine-5'-nucleotide phosphoribo(deoxyribo)hydrolase (rxn01562), EC 3.2.2.10
   H2O + Pyrimidine 5'-nucleotide -> 3 H+ + ribose-5-phosphate + Pyrimidine  (cytosol)

138. Pyrimidine-nucleoside:orthophosphate alpha-D-ribosyltransferase (rxn01650), EC 2.4.2.2
   Phosphate + N-D-Ribosylpyrimidine <-> Pyrimidine + Ribose 1-phosphate  (cytosol)

139. Purine nucleoside:orthophosphate ribosyltransferase (rxn01684), EC 2.4.2.1
   Phosphate + H+ + Nebularine <-> Purine + Ribose 1-phosphate  (cytosol)

140. Shikimate:NADP+ 5-oxidoreductase (rxn01741), EC 1.1.1.25
   NADPH + H+ + 5-Dehydroshikimate -> NADP + Shikimate  (cytosol)

141. Allantoin amidohydrolase (rxn01748), EC 3.5.2.5
   H2O + Allantoin -> H+ + Allantoate  (cytosol)

142. 2-Acyl-sn-glycero-3-phosphocholine acylhydrolase (rxn01982), EC 3.1.1.5
   H2O + 3-Lysolecithin -> Carboxylic acid + H+ + Glycerophosphocholine  (cytosol)

143. D-O-Phosphoserine phosphohydrolase (rxn02046), EC 3.1.3.3
   H2O + D-O-Phosphoserine -> Phosphate + H+ + D-Serine  (cytosol)

144. 2-Propyn-1-al:NAD+ oxidoreductase (rxn02106), EC 1.2.1.3
   H2O + NAD + 2-Propyn-1-al -> NADH + 2 H+ + Propynoate  (cytosol)

145. dTDPglucose 4-epimerase (rxn02138), EC 5.1.3.2
   dTDPglucose <-> dTDP-galactose  (cytosol)

146. 2-Acetolactate methylmutase (rxn02187), EC 5.4.99.3, 1.1.1.86
   2-Oxo-3-hydroxyisovalerate -> ALCTT  (cytosol)

147. 3'-Ribonucleotide phosphohydrolase (rxn02195), EC 3.1.3.6
   H2O + 3'-Ribonucleotide -> Phosphate + H+ + Ribonucleoside  (cytosol)